Path2Models BMID000000140375: Valine, leucine and isoleucine degradation
Organism: Ehrlichia ruminantium (strain Gardel)
5 reactions and 9 genes.
The model assigns no subsystems; reactions are grouped by the KEGG pathway of their KEGG reaction, so a group may be only a fragment of its pathway. Arrows are two-way because the pipeline did not curate directions.

- H(+) + (S)-methylmalonyl-CoA(5-) + ADP + phosphate ⇌ ATP + bicarbonate + propionyl-CoA(4-) in the intracellular. Propanoyl-CoA:carbon-dioxide ligase (ADP-forming) (EC 6.4.1.3), encoded by ERGA_CDS_04570 or ERGA_CDS_05470.
- 2 H(+) + (S)-3-methyl-2-oxovalerate + Thiamine diphosphate ⇌ CO(2) + 2-Methyl-1-hydroxybutyl-TPP in the intracellular. R07603 (EC 1.2.4.4), encoded by ERGA_CDS_01340 or ERGA_CDS_05280.
- H(+) + [Dihydrolipoyllysine-residue (2-methylpropanoyl)transferase] S-(2-methylbutanoyl)dihydrolipoyllysine + Thiamine diphosphate ⇌ 2-Methyl-1-hydroxybutyl-TPP + Enzyme N6-(lipoyl)lysine in the intracellular. R07604 (EC 1.2.4.4), encoded by ERGA_CDS_01340 or ERGA_CDS_05280.
- H(+) + NADH(2-) + Enzyme N6-(lipoyl)lysine ⇌ dihydrolipoylprotein + NAD(+) in the intracellular. enzyme N6-(dihydrolipoyl)lysine:NAD+ oxidoreductase (EC 1.8.1.4), encoded by ERGA_CDS_01340 or ERGA_CDS_05280 or ERGA_CDS_02650 or ERGA_CDS_08590 or ERGA_CDS_00580 or ERGA_CDS_00910 or ERGA_CDS_07830.
- dihydrolipoylprotein + 2-methylbutanoyl-CoA ⇌ CoA + [Dihydrolipoyllysine-residue (2-methylpropanoyl)transferase] S-(2-methylbutanoyl)dihydrolipoyllysine in the intracellular. (S)-2-methylbutanoyl-CoA:enzyme N6-(dihydrolipoyl)lysine S-(2-methylbutanoyl)transferase (EC 2.3.1.168), encoded by ERGA_CDS_01340 or ERGA_CDS_05280.